Lysine degradation in an organism that the file does not name
Subsystem of halo_metacyc_kegg (Halo-GEM), a genome-scale metabolic model of an organism that the file does not name. It holds 3 reactions and 3 genes.

reaction | equation | compartment | EC | gene rule | PMID
R01940: 2-Oxoadipate:lipoamde 2-oxidoreductase(decarboxylating and acceptor-succinylating) | 2-oxoadipate + Enzyme N6-(lipoyl)lysine <-> [Dihydrolipoyllysine-residue succinyltransferase] S-glutaryldihydrolipoyllysine + CO2 | system | 1.2.4.2 | TD01GL001058 | -
R02571: Glutaryl-CoA:dihydrolipoamide S-succinyltransferase | Enzyme N6-(dihydrolipoyl)lysine + glutaryl-CoA <-> [Dihydrolipoyllysine-residue succinyltransferase] S-glutaryldihydrolipoyllysine + CoA | system | 2.3.1.61 | TD01GL001059 | -
R10091: N2-citryl-N6-acetyl-N6-hydroxy-L-lysine:N6-acetyl-N6-hydroxy-L-lysine ligase (AMP-forming) | ATP + N2-Citryl-N6-acetyl-N6-hydroxy-L-lysine + N6-acetyl-N6-hydroxy-L-lysine <-> aerobactin + AMP + diphosphate | system | 6.3.2.39 | TD01GL003570 | -